A KEGG organism pathway
Organism: Pseudomonas sp. VLB120 (Prokaryotes > Bacteria > other Gammaproteobacteria > Pseudomonas)
Derived from the reference map by orthology, which does not show that the pathway is active here.
Only part of this genome's gene assignments is listed here.

[Reactions]
* L-Tyrosine <=> 3-(4-Hydroxyphenyl)pyruvate. L-Tyrosine + 2-Oxoglutarate <=> 3-(4-Hydroxyphenyl)pyruvate + L-Glutamate (R00734, EC 2.6.1.57, 2.6.1.9). Catalysed by histidinol-phosphate aminotransferase: PVLB_20285; aromatic-amino-acid transaminase: PVLB_07250, PVLB_11440.
* Prephenate => 3-(4-Hydroxyphenyl)pyruvate. Prephenate + NAD+ <=> 3-(4-Hydroxyphenyl)pyruvate + CO2 + NADH + H+ (R01728, EC 1.3.1.12). Catalysed by cyclohexadieny/prephenate dehydrogenase / 3-phosphoshikimate 1-carboxyvinyltransferase: PVLB_06515.

This pathway is Novobiocin biosynthesis - Pseudomonas sp. VLB120.
KEGG pathway psv00401
Class: Metabolism > Biosynthesis of other secondary metabolites
